Reactions with no subsystem in Saccharomyces cerevisiae S288C (part 18 of 128)
Subsystem of modelSCE_Glucoseoxidase (edkerk/pcSecYeastSpecies), a genome-scale metabolic model of Saccharomyces cerevisiae S288C. It holds 21269 reactions and 874 genes.

- diglyceride (1-16:0, 2-18:1) + CDP-choline → H+ + CMP + phosphatidylcholine (1-16:0, 2-18:1) in the endoplasmic reticulum membrane. cholinephosphotransferase (1-16:0, 2-18:1), ER membrane, encoded by EPT1.
- diglyceride (1-16:1, 2-16:1) + phosphatidylcholine (1-16:0, 2-18:1) → triglyceride (1-16:1, 2-16:1, 3-18:1) + 1-acylglycerophosphocholine (16:0) in the endoplasmic reticulum membrane. PC (1-16:0, 2-18:1) diacylglycerol (1-16:1, 2-16:1) acyltransferase, ER membrane, encoded by LRO1.
- triglyceride (1-18:0, 2-16:1, 3-18:1) + 1-acylglycerophosphocholine (16:0) → diglyceride (1-18:0, 2-16:1) + phosphatidylcholine (1-16:0, 2-18:1) in the endoplasmic reticulum membrane. PC (1-16:0, 2-18:1) diacylglycerol (1-18:0, 2-16:1) acyltransferase, ER membrane, encoded by LRO1.
- diglyceride (1-18:0, 2-16:1) + phosphatidylethanolamine (1-16:0, 2-18:1) → triglyceride (1-18:0, 2-16:1, 3-18:1) + 1-acylglycerophosphoethanolamine (16:0) in the endoplasmic reticulum membrane. PE (1-16:0, 2-18:1) diacylglycerol (1-18:0, 2-16:1) acyltransferase, ER membrane, encoded by LRO1.
- triglyceride (1-18:0, 2-16:1, 3-18:1) + 1-acylglycerophosphocholine (16:1) → diglyceride (1-18:0, 2-16:1) + phosphatidylcholine (1-16:1, 2-18:1) in the endoplasmic reticulum membrane. PC (1-16:1, 2-18:1) diacylglycerol (1-18:0, 2-16:1) acyltransferase, ER membrane, encoded by LRO1.
- diglyceride (1-18:0, 2-16:1) + phosphatidylethanolamine (1-16:1, 2-18:1) → triglyceride (1-18:0, 2-16:1, 3-18:1) + 1-acylglycerophosphoethanolamine (16:1) in the endoplasmic reticulum membrane. PE (1-16:1, 2-18:1) diacylglycerol (1-18:0, 2-16:1) acyltransferase, ER membrane, encoded by LRO1.
- triglyceride (1-18:0, 2-16:1, 3-18:1) + 1-acylglycerophosphocholine (18:0) → diglyceride (1-18:0, 2-16:1) + phosphatidylcholine (1-18:0, 2-18:1) in the endoplasmic reticulum membrane. PC (1-18:0, 2-18:1) diacylglycerol (1-18:0, 2-16:1) acyltransferase, ER membrane, encoded by LRO1.
- diglyceride (1-18:0, 2-16:1) + phosphatidylethanolamine (1-18:0, 2-18:1) → triglyceride (1-18:0, 2-16:1, 3-18:1) + 1-acylglycerophosphoethanolamine (18:0) in the endoplasmic reticulum membrane. PE (1-18:0, 2-18:1) diacylglycerol (1-18:0, 2-16:1) acyltransferase, ER membrane, encoded by LRO1.
- diglyceride (1-18:0, 2-16:1) + phosphatidylethanolamine (1-18:1, 2-18:1) → triglyceride (1-18:0, 2-16:1, 3-18:1) + 1-acylglycerophosphoethanolamine (18:1) in the endoplasmic reticulum membrane. PE (1-18:1, 2-18:1) diacylglycerol (1-18:0, 2-16:1) acyltransferase, ER membrane, encoded by LRO1.
- triglyceride (1-16:1, 2-18:1, 3-18:1) + 1-acylglycerophosphoethanolamine (18:1) → diglyceride (1-16:1, 2-18:1) + phosphatidylethanolamine (1-18:1, 2-18:1) in the endoplasmic reticulum membrane. PE (1-18:1, 2-18:1) diacylglycerol (1-16:1, 2-18:1) acyltransferase, ER membrane, encoded by LRO1.
- diglyceride (1-16:1, 2-18:1) + CDP-choline → H+ + CMP + phosphatidylcholine (1-16:1, 2-18:1) in the endoplasmic reticulum membrane. cholinephosphotransferase (1-16:1, 2-18:1), ER membrane, encoded by EPT1.
- diglyceride (1-16:1, 2-16:1) + phosphatidylcholine (1-16:1, 2-18:1) → triglyceride (1-16:1, 2-16:1, 3-18:1) + 1-acylglycerophosphocholine (16:1) in the endoplasmic reticulum membrane. PC (1-16:1, 2-18:1) diacylglycerol (1-16:1, 2-16:1) acyltransferase, ER membrane, encoded by LRO1.
- triglyceride (1-18:1, 2-16:1, 3-18:1) + 1-acylglycerophosphocholine (16:1) → diglyceride (1-18:1, 2-16:1) + phosphatidylcholine (1-16:1, 2-18:1) in the endoplasmic reticulum membrane. PC (1-16:1, 2-18:1) diacylglycerol (1-18:1, 2-16:1) acyltransferase, ER membrane, encoded by LRO1.
- diglyceride (1-18:1, 2-16:1) + phosphatidylethanolamine (1-16:0, 2-18:1) → triglyceride (1-18:1, 2-16:1, 3-18:1) + 1-acylglycerophosphoethanolamine (16:0) in the endoplasmic reticulum membrane. PE (1-16:0, 2-18:1) diacylglycerol (1-18:1, 2-16:1) acyltransferase, ER membrane, encoded by LRO1.
- triglyceride (1-18:1, 2-16:1, 3-18:1) + 1-acylglycerophosphocholine (16:0) → diglyceride (1-18:1, 2-16:1) + phosphatidylcholine (1-16:0, 2-18:1) in the endoplasmic reticulum membrane. PC (1-16:0, 2-18:1) diacylglycerol (1-18:1, 2-16:1) acyltransferase, ER membrane, encoded by LRO1.
- diglyceride (1-18:1, 2-16:1) + phosphatidylethanolamine (1-16:1, 2-18:1) → triglyceride (1-18:1, 2-16:1, 3-18:1) + 1-acylglycerophosphoethanolamine (16:1) in the endoplasmic reticulum membrane. PE (1-16:1, 2-18:1) diacylglycerol (1-18:1, 2-16:1) acyltransferase, ER membrane, encoded by LRO1.
- triglyceride (1-18:1, 2-16:1, 3-18:1) + 1-acylglycerophosphocholine (18:0) → diglyceride (1-18:1, 2-16:1) + phosphatidylcholine (1-18:0, 2-18:1) in the endoplasmic reticulum membrane. PC (1-18:0, 2-18:1) diacylglycerol (1-18:1, 2-16:1) acyltransferase, ER membrane, encoded by LRO1.
- diglyceride (1-18:1, 2-16:1) + phosphatidylethanolamine (1-18:0, 2-18:1) → triglyceride (1-18:1, 2-16:1, 3-18:1) + 1-acylglycerophosphoethanolamine (18:0) in the endoplasmic reticulum membrane. PE (1-18:0, 2-18:1) diacylglycerol (1-18:1, 2-16:1) acyltransferase, ER membrane, encoded by LRO1.
- diglyceride (1-18:1, 2-16:1) + phosphatidylethanolamine (1-18:1, 2-18:1) → triglyceride (1-18:1, 2-16:1, 3-18:1) + 1-acylglycerophosphoethanolamine (18:1) in the endoplasmic reticulum membrane. PE (1-18:1, 2-18:1) diacylglycerol (1-18:1, 2-16:1) acyltransferase, ER membrane, encoded by LRO1.
- triglyceride (1-18:0, 2-18:1, 3-18:1) + 1-acylglycerophosphoethanolamine (18:1) → diglyceride (1-18:0, 2-18:1) + phosphatidylethanolamine (1-18:1, 2-18:1) in the endoplasmic reticulum membrane. PE (1-18:1, 2-18:1) diacylglycerol (1-18:0, 2-18:1) acyltransferase, ER membrane, encoded by LRO1.
- diglyceride (1-18:0, 2-18:1) + CDP-choline → H+ + CMP + phosphatidylcholine (1-18:0, 2-18:1) in the endoplasmic reticulum membrane. cholinephosphotransferase (1-18:0, 2-18:1), ER membrane, encoded by EPT1.
- diglyceride (1-16:1, 2-16:1) + phosphatidylcholine (1-18:0, 2-18:1) → triglyceride (1-16:1, 2-16:1, 3-18:1) + 1-acylglycerophosphocholine (18:0) in the endoplasmic reticulum membrane. PC (1-18:0, 2-18:1) diacylglycerol (1-16:1, 2-16:1) acyltransferase, ER membrane, encoded by LRO1.
- triglyceride (1-16:0, 2-18:1, 3-16:1) + 1-acylglycerophosphocholine (18:0) → diglyceride (1-16:0, 2-18:1) + phosphatidylcholine (1-18:0, 2-16:1) in the endoplasmic reticulum membrane. PC (1-18:0, 2-16:1) diacylglycerol (1-16:0, 2-18:1) acyltransferase, ER membrane, encoded by LRO1.
- diglyceride (1-16:0, 2-18:1) + CDP-choline → H+ + CMP + phosphatidylcholine (1-16:0, 2-18:1) in the endoplasmic reticulum membrane. cholinephosphotransferase (1-16:0, 2-18:1), ER membrane, encoded by CPT1.
- diglyceride (1-18:0, 2-16:1) + phosphatidylcholine (1-16:0, 2-18:1) → triglyceride (1-18:0, 2-16:1, 3-18:1) + 1-acylglycerophosphocholine (16:0) in the endoplasmic reticulum membrane. PC (1-16:0, 2-18:1) diacylglycerol (1-18:0, 2-16:1) acyltransferase, ER membrane, encoded by LRO1.
- triglyceride (1-16:0, 2-18:1, 3-16:1) + 1-acylglycerophosphocholine (16:0) → diglyceride (1-16:0, 2-18:1) + phosphatidylcholine (1-16:0, 2-16:1) in the endoplasmic reticulum membrane. PC (1-16:0, 2-16:1) diacylglycerol (1-16:0, 2-18:1) acyltransferase, ER membrane, encoded by LRO1.
- diglyceride (1-16:0, 2-18:1) + phosphatidylethanolamine (1-16:0, 2-16:1) → triglyceride (1-16:0, 2-18:1, 3-16:1) + 1-acylglycerophosphoethanolamine (16:0) in the endoplasmic reticulum membrane. PE (1-16:0, 2-16:1) diacylglycerol (1-16:0, 2-18:1) acyltransferase, ER membrane, encoded by LRO1.
- triglyceride (1-16:0, 2-18:1, 3-16:1) + 1-acylglycerophosphocholine (16:1) → diglyceride (1-16:0, 2-18:1) + phosphatidylcholine (1-16:1, 2-16:1) in the endoplasmic reticulum membrane. PC (1-16:1, 2-16:1) diacylglycerol (1-16:0, 2-18:1) acyltransferase, ER membrane, encoded by LRO1.
- diglyceride (1-16:0, 2-18:1) + phosphatidylethanolamine (1-16:1, 2-16:1) → triglyceride (1-16:0, 2-18:1, 3-16:1) + 1-acylglycerophosphoethanolamine (16:1) in the endoplasmic reticulum membrane. PE (1-16:1, 2-16:1) diacylglycerol (1-16:0, 2-18:1) acyltransferase, ER membrane, encoded by LRO1.
- triglyceride (1-16:0, 2-18:1, 3-16:1) + 1-acylglycerophosphocholine (18:1) → diglyceride (1-16:0, 2-18:1) + phosphatidylcholine (1-18:1, 2-16:1) in the endoplasmic reticulum membrane. PC (1-18:1, 2-16:1) diacylglycerol (1-16:0, 2-18:1) acyltransferase, ER membrane, encoded by LRO1.
- diglyceride (1-16:0, 2-18:1) + phosphatidylethanolamine (1-18:0, 2-16:1) → triglyceride (1-16:0, 2-18:1, 3-16:1) + 1-acylglycerophosphoethanolamine (18:0) in the endoplasmic reticulum membrane. PE (1-18:0, 2-16:1) diacylglycerol (1-16:0, 2-18:1) acyltransferase, ER membrane, encoded by LRO1.
- diglyceride (1-16:0, 2-18:1) + phosphatidylethanolamine (1-18:1, 2-16:1) → triglyceride (1-16:0, 2-18:1, 3-16:1) + 1-acylglycerophosphoethanolamine (18:1) in the endoplasmic reticulum membrane. PE (1-18:1, 2-16:1) diacylglycerol (1-16:0, 2-18:1) acyltransferase, ER membrane, encoded by LRO1.
- triglyceride (1-18:1, 2-18:1, 3-18:1) + 1-acylglycerophosphoethanolamine (18:1) → diglyceride (1-18:1, 2-18:1) + phosphatidylethanolamine (1-18:1, 2-18:1) in the endoplasmic reticulum membrane. PE (1-18:1, 2-18:1) diacylglycerol (1-18:1, 2-18:1) acyltransferase, ER membrane, encoded by LRO1.
- diglyceride (1-18:1, 2-18:1) + CDP-choline → H+ + CMP + phosphatidylcholine (1-18:1, 2-18:1) in the endoplasmic reticulum membrane. cholinephosphotransferase (1-18:1, 2-18:1), ER membrane, encoded by EPT1.
- diglyceride (1-16:1, 2-16:1) + phosphatidylcholine (1-18:1, 2-18:1) → triglyceride (1-16:1, 2-16:1, 3-18:1) + 1-acylglycerophosphocholine (18:1) in the endoplasmic reticulum membrane. PC (1-18:1, 2-18:1) diacylglycerol (1-16:1, 2-16:1) acyltransferase, ER membrane, encoded by LRO1.
- triglyceride (1-16:0, 2-18:1, 3-18:1) + 1-acylglycerophosphocholine (18:1) → diglyceride (1-16:0, 2-18:1) + phosphatidylcholine (1-18:1, 2-18:1) in the endoplasmic reticulum membrane. PC (1-18:1, 2-18:1) diacylglycerol (1-16:0, 2-18:1) acyltransferase, ER membrane, encoded by LRO1.
- diglyceride (1-16:0, 2-18:1) + phosphatidylethanolamine (1-16:0, 2-18:1) → triglyceride (1-16:0, 2-18:1, 3-18:1) + 1-acylglycerophosphoethanolamine (16:0) in the endoplasmic reticulum membrane. PE (1-16:0, 2-18:1) diacylglycerol (1-16:0, 2-18:1) acyltransferase, ER membrane, encoded by LRO1.
- triglyceride (1-16:0, 2-18:1, 3-18:1) + 1-acylglycerophosphocholine (16:0) → diglyceride (1-16:0, 2-18:1) + phosphatidylcholine (1-16:0, 2-18:1) in the endoplasmic reticulum membrane. PC (1-16:0, 2-18:1) diacylglycerol (1-16:0, 2-18:1) acyltransferase, ER membrane, encoded by LRO1.
- diglyceride (1-16:0, 2-18:1) + phosphatidylethanolamine (1-16:1, 2-18:1) → triglyceride (1-16:0, 2-18:1, 3-18:1) + 1-acylglycerophosphoethanolamine (16:1) in the endoplasmic reticulum membrane. PE (1-16:1, 2-18:1) diacylglycerol (1-16:0, 2-18:1) acyltransferase, ER membrane, encoded by LRO1.
- triglyceride (1-16:0, 2-18:1, 3-18:1) + 1-acylglycerophosphocholine (16:1) → diglyceride (1-16:0, 2-18:1) + phosphatidylcholine (1-16:1, 2-18:1) in the endoplasmic reticulum membrane. PC (1-16:1, 2-18:1) diacylglycerol (1-16:0, 2-18:1) acyltransferase, ER membrane, encoded by LRO1.
- diglyceride (1-16:0, 2-18:1) + phosphatidylethanolamine (1-18:0, 2-18:1) → triglyceride (1-16:0, 2-18:1, 3-18:1) + 1-acylglycerophosphoethanolamine (18:0) in the endoplasmic reticulum membrane. PE (1-18:0, 2-18:1) diacylglycerol (1-16:0, 2-18:1) acyltransferase, ER membrane, encoded by LRO1.
- triglyceride (1-16:0, 2-18:1, 3-18:1) + 1-acylglycerophosphocholine (18:0) → diglyceride (1-16:0, 2-18:1) + phosphatidylcholine (1-18:0, 2-18:1) in the endoplasmic reticulum membrane. PC (1-18:0, 2-18:1) diacylglycerol (1-16:0, 2-18:1) acyltransferase, ER membrane, encoded by LRO1.
- diglyceride (1-16:0, 2-18:1) + phosphatidylethanolamine (1-18:1, 2-18:1) → triglyceride (1-16:0, 2-18:1, 3-18:1) + 1-acylglycerophosphoethanolamine (18:1) in the endoplasmic reticulum membrane. PE (1-18:1, 2-18:1) diacylglycerol (1-16:0, 2-18:1) acyltransferase, ER membrane, encoded by LRO1.
- diglyceride (1-16:0, 2-18:1) + phosphatidylcholine (1-16:0, 2-16:1) → triglyceride (1-16:0, 2-18:1, 3-16:1) + 1-acylglycerophosphocholine (16:0) in the endoplasmic reticulum membrane. PC (1-16:0, 2-16:1) diacylglycerol (1-16:0, 2-18:1) acyltransferase, ER membrane, encoded by LRO1.
- triglyceride (1-16:1, 2-18:1, 3-16:1) + 1-acylglycerophosphocholine (16:0) → diglyceride (1-16:1, 2-18:1) + phosphatidylcholine (1-16:0, 2-16:1) in the endoplasmic reticulum membrane. PC (1-16:0, 2-16:1) diacylglycerol (1-16:1, 2-18:1) acyltransferase, ER membrane, encoded by LRO1.
- diglyceride (1-16:1, 2-18:1) + CDP-choline → H+ + CMP + phosphatidylcholine (1-16:1, 2-18:1) in the endoplasmic reticulum membrane. cholinephosphotransferase (1-16:1, 2-18:1), ER membrane, encoded by CPT1.
- diglyceride (1-18:0, 2-16:1) + phosphatidylcholine (1-16:1, 2-18:1) → triglyceride (1-18:0, 2-16:1, 3-18:1) + 1-acylglycerophosphocholine (16:1) in the endoplasmic reticulum membrane. PC (1-16:1, 2-18:1) diacylglycerol (1-18:0, 2-16:1) acyltransferase, ER membrane, encoded by LRO1.
- triglyceride (1-16:1, 2-18:1, 3-16:1) + 1-acylglycerophosphocholine (16:1) → diglyceride (1-16:1, 2-18:1) + phosphatidylcholine (1-16:1, 2-16:1) in the endoplasmic reticulum membrane. PC (1-16:1, 2-16:1) diacylglycerol (1-16:1, 2-18:1) acyltransferase, ER membrane, encoded by LRO1.
- diglyceride (1-16:1, 2-18:1) + phosphatidylethanolamine (1-16:0, 2-16:1) → triglyceride (1-16:1, 2-18:1, 3-16:1) + 1-acylglycerophosphoethanolamine (16:0) in the endoplasmic reticulum membrane. PE (1-16:0, 2-16:1) diacylglycerol (1-16:1, 2-18:1) acyltransferase, ER membrane, encoded by LRO1.
- triglyceride (1-16:1, 2-18:1, 3-16:1) + 1-acylglycerophosphocholine (18:0) → diglyceride (1-16:1, 2-18:1) + phosphatidylcholine (1-18:0, 2-16:1) in the endoplasmic reticulum membrane. PC (1-18:0, 2-16:1) diacylglycerol (1-16:1, 2-18:1) acyltransferase, ER membrane, encoded by LRO1.
- diglyceride (1-16:1, 2-18:1) + phosphatidylethanolamine (1-16:1, 2-16:1) → triglyceride (1-16:1, 2-18:1, 3-16:1) + 1-acylglycerophosphoethanolamine (16:1) in the endoplasmic reticulum membrane. PE (1-16:1, 2-16:1) diacylglycerol (1-16:1, 2-18:1) acyltransferase, ER membrane, encoded by LRO1.
- triglyceride (1-16:1, 2-18:1, 3-16:1) + 1-acylglycerophosphocholine (18:1) → diglyceride (1-16:1, 2-18:1) + phosphatidylcholine (1-18:1, 2-16:1) in the endoplasmic reticulum membrane. PC (1-18:1, 2-16:1) diacylglycerol (1-16:1, 2-18:1) acyltransferase, ER membrane, encoded by LRO1.
- diglyceride (1-16:1, 2-18:1) + phosphatidylethanolamine (1-18:0, 2-16:1) → triglyceride (1-16:1, 2-18:1, 3-16:1) + 1-acylglycerophosphoethanolamine (18:0) in the endoplasmic reticulum membrane. PE (1-18:0, 2-16:1) diacylglycerol (1-16:1, 2-18:1) acyltransferase, ER membrane, encoded by LRO1.
- diglyceride (1-16:1, 2-18:1) + phosphatidylethanolamine (1-18:1, 2-16:1) → triglyceride (1-16:1, 2-18:1, 3-16:1) + 1-acylglycerophosphoethanolamine (18:1) in the endoplasmic reticulum membrane. PE (1-18:1, 2-16:1) diacylglycerol (1-16:1, 2-18:1) acyltransferase, ER membrane, encoded by LRO1.
- diglyceride (1-16:1, 2-18:1) + phosphatidylethanolamine (1-16:0, 2-18:1) → triglyceride (1-16:1, 2-18:1, 3-18:1) + 1-acylglycerophosphoethanolamine (16:0) in the endoplasmic reticulum membrane. PE (1-16:0, 2-18:1) diacylglycerol (1-16:1, 2-18:1) acyltransferase, ER membrane, encoded by LRO1.
- triglyceride (1-16:1, 2-18:1, 3-18:1) + 1-acylglycerophosphocholine (16:0) → diglyceride (1-16:1, 2-18:1) + phosphatidylcholine (1-16:0, 2-18:1) in the endoplasmic reticulum membrane. PC (1-16:0, 2-18:1) diacylglycerol (1-16:1, 2-18:1) acyltransferase, ER membrane, encoded by LRO1.
- diglyceride (1-16:1, 2-18:1) + phosphatidylethanolamine (1-16:1, 2-18:1) → triglyceride (1-16:1, 2-18:1, 3-18:1) + 1-acylglycerophosphoethanolamine (16:1) in the endoplasmic reticulum membrane. PE (1-16:1, 2-18:1) diacylglycerol (1-16:1, 2-18:1) acyltransferase, ER membrane, encoded by LRO1.
- triglyceride (1-16:1, 2-18:1, 3-18:1) + 1-acylglycerophosphocholine (16:1) → diglyceride (1-16:1, 2-18:1) + phosphatidylcholine (1-16:1, 2-18:1) in the endoplasmic reticulum membrane. PC (1-16:1, 2-18:1) diacylglycerol (1-16:1, 2-18:1) acyltransferase, ER membrane, encoded by LRO1.
- diglyceride (1-16:1, 2-18:1) + phosphatidylethanolamine (1-18:0, 2-18:1) → triglyceride (1-16:1, 2-18:1, 3-18:1) + 1-acylglycerophosphoethanolamine (18:0) in the endoplasmic reticulum membrane. PE (1-18:0, 2-18:1) diacylglycerol (1-16:1, 2-18:1) acyltransferase, ER membrane, encoded by LRO1.
- triglyceride (1-16:1, 2-18:1, 3-18:1) + 1-acylglycerophosphocholine (18:0) → diglyceride (1-16:1, 2-18:1) + phosphatidylcholine (1-18:0, 2-18:1) in the endoplasmic reticulum membrane. PC (1-18:0, 2-18:1) diacylglycerol (1-16:1, 2-18:1) acyltransferase, ER membrane, encoded by LRO1.
- diglyceride (1-16:1, 2-18:1) + phosphatidylethanolamine (1-18:1, 2-18:1) → triglyceride (1-16:1, 2-18:1, 3-18:1) + 1-acylglycerophosphoethanolamine (18:1) in the endoplasmic reticulum membrane. PE (1-18:1, 2-18:1) diacylglycerol (1-16:1, 2-18:1) acyltransferase, ER membrane, encoded by LRO1.
- triglyceride (1-16:1, 2-18:1, 3-18:1) + 1-acylglycerophosphocholine (18:1) → diglyceride (1-16:1, 2-18:1) + phosphatidylcholine (1-18:1, 2-18:1) in the endoplasmic reticulum membrane. PC (1-18:1, 2-18:1) diacylglycerol (1-16:1, 2-18:1) acyltransferase, ER membrane, encoded by LRO1.
- diglyceride (1-16:1, 2-18:1) + phosphatidylcholine (1-16:0, 2-16:1) → triglyceride (1-16:1, 2-18:1, 3-16:1) + 1-acylglycerophosphocholine (16:0) in the endoplasmic reticulum membrane. PC (1-16:0, 2-16:1) diacylglycerol (1-16:1, 2-18:1) acyltransferase, ER membrane, encoded by LRO1.
- triglyceride (1-18:0, 2-18:1, 3-16:1) + 1-acylglycerophosphocholine (16:0) → diglyceride (1-18:0, 2-18:1) + phosphatidylcholine (1-16:0, 2-16:1) in the endoplasmic reticulum membrane. PC (1-16:0, 2-16:1) diacylglycerol (1-18:0, 2-18:1) acyltransferase, ER membrane, encoded by LRO1.
- diglyceride (1-18:0, 2-18:1) + CDP-choline → H+ + CMP + phosphatidylcholine (1-18:0, 2-18:1) in the endoplasmic reticulum membrane. cholinephosphotransferase (1-18:0, 2-18:1), ER membrane, encoded by CPT1.
- diglyceride (1-18:0, 2-16:1) + phosphatidylcholine (1-18:0, 2-18:1) → triglyceride (1-18:0, 2-16:1, 3-18:1) + 1-acylglycerophosphocholine (18:0) in the endoplasmic reticulum membrane. PC (1-18:0, 2-18:1) diacylglycerol (1-18:0, 2-16:1) acyltransferase, ER membrane, encoded by LRO1.
- triglyceride (1-18:0, 2-18:1, 3-16:1) + 1-acylglycerophosphocholine (18:0) → diglyceride (1-18:0, 2-18:1) + phosphatidylcholine (1-18:0, 2-16:1) in the endoplasmic reticulum membrane. PC (1-18:0, 2-16:1) diacylglycerol (1-18:0, 2-18:1) acyltransferase, ER membrane, encoded by LRO1.
- diglyceride (1-18:0, 2-18:1) + phosphatidylethanolamine (1-16:0, 2-16:1) → triglyceride (1-18:0, 2-18:1, 3-16:1) + 1-acylglycerophosphoethanolamine (16:0) in the endoplasmic reticulum membrane. PE (1-16:0, 2-16:1) diacylglycerol (1-18:0, 2-18:1) acyltransferase, ER membrane, encoded by LRO1.
- triglyceride (1-18:0, 2-18:1, 3-16:1) + 1-acylglycerophosphocholine (16:1) → diglyceride (1-18:0, 2-18:1) + phosphatidylcholine (1-16:1, 2-16:1) in the endoplasmic reticulum membrane. PC (1-16:1, 2-16:1) diacylglycerol (1-18:0, 2-18:1) acyltransferase, ER membrane, encoded by LRO1.
- diglyceride (1-18:0, 2-18:1) + phosphatidylethanolamine (1-16:1, 2-16:1) → triglyceride (1-18:0, 2-18:1, 3-16:1) + 1-acylglycerophosphoethanolamine (16:1) in the endoplasmic reticulum membrane. PE (1-16:1, 2-16:1) diacylglycerol (1-18:0, 2-18:1) acyltransferase, ER membrane, encoded by LRO1.
- triglyceride (1-18:0, 2-18:1, 3-16:1) + 1-acylglycerophosphocholine (18:1) → diglyceride (1-18:0, 2-18:1) + phosphatidylcholine (1-18:1, 2-16:1) in the endoplasmic reticulum membrane. PC (1-18:1, 2-16:1) diacylglycerol (1-18:0, 2-18:1) acyltransferase, ER membrane, encoded by LRO1.
- diglyceride (1-18:0, 2-18:1) + phosphatidylethanolamine (1-18:0, 2-16:1) → triglyceride (1-18:0, 2-18:1, 3-16:1) + 1-acylglycerophosphoethanolamine (18:0) in the endoplasmic reticulum membrane. PE (1-18:0, 2-16:1) diacylglycerol (1-18:0, 2-18:1) acyltransferase, ER membrane, encoded by LRO1.
- diglyceride (1-18:0, 2-18:1) + phosphatidylethanolamine (1-18:1, 2-16:1) → triglyceride (1-18:0, 2-18:1, 3-16:1) + 1-acylglycerophosphoethanolamine (18:1) in the endoplasmic reticulum membrane. PE (1-18:1, 2-16:1) diacylglycerol (1-18:0, 2-18:1) acyltransferase, ER membrane, encoded by LRO1.
- diglyceride (1-18:0, 2-18:1) + phosphatidylethanolamine (1-16:0, 2-18:1) → triglyceride (1-18:0, 2-18:1, 3-18:1) + 1-acylglycerophosphoethanolamine (16:0) in the endoplasmic reticulum membrane. PE (1-16:0, 2-18:1) diacylglycerol (1-18:0, 2-18:1) acyltransferase, ER membrane, encoded by LRO1.
- triglyceride (1-18:0, 2-18:1, 3-18:1) + 1-acylglycerophosphocholine (16:0) → diglyceride (1-18:0, 2-18:1) + phosphatidylcholine (1-16:0, 2-18:1) in the endoplasmic reticulum membrane. PC (1-16:0, 2-18:1) diacylglycerol (1-18:0, 2-18:1) acyltransferase, ER membrane, encoded by LRO1.
- diglyceride (1-18:0, 2-18:1) + phosphatidylethanolamine (1-16:1, 2-18:1) → triglyceride (1-18:0, 2-18:1, 3-18:1) + 1-acylglycerophosphoethanolamine (16:1) in the endoplasmic reticulum membrane. PE (1-16:1, 2-18:1) diacylglycerol (1-18:0, 2-18:1) acyltransferase, ER membrane, encoded by LRO1.
- triglyceride (1-18:0, 2-18:1, 3-18:1) + 1-acylglycerophosphocholine (16:1) → diglyceride (1-18:0, 2-18:1) + phosphatidylcholine (1-16:1, 2-18:1) in the endoplasmic reticulum membrane. PC (1-16:1, 2-18:1) diacylglycerol (1-18:0, 2-18:1) acyltransferase, ER membrane, encoded by LRO1.
- diglyceride (1-18:0, 2-18:1) + phosphatidylethanolamine (1-18:0, 2-18:1) → triglyceride (1-18:0, 2-18:1, 3-18:1) + 1-acylglycerophosphoethanolamine (18:0) in the endoplasmic reticulum membrane. PE (1-18:0, 2-18:1) diacylglycerol (1-18:0, 2-18:1) acyltransferase, ER membrane, encoded by LRO1.
- triglyceride (1-18:0, 2-18:1, 3-18:1) + 1-acylglycerophosphocholine (18:0) → diglyceride (1-18:0, 2-18:1) + phosphatidylcholine (1-18:0, 2-18:1) in the endoplasmic reticulum membrane. PC (1-18:0, 2-18:1) diacylglycerol (1-18:0, 2-18:1) acyltransferase, ER membrane, encoded by LRO1.
- diglyceride (1-18:0, 2-18:1) + phosphatidylethanolamine (1-18:1, 2-18:1) → triglyceride (1-18:0, 2-18:1, 3-18:1) + 1-acylglycerophosphoethanolamine (18:1) in the endoplasmic reticulum membrane. PE (1-18:1, 2-18:1) diacylglycerol (1-18:0, 2-18:1) acyltransferase, ER membrane, encoded by LRO1.
- triglyceride (1-18:0, 2-18:1, 3-18:1) + 1-acylglycerophosphocholine (18:1) → diglyceride (1-18:0, 2-18:1) + phosphatidylcholine (1-18:1, 2-18:1) in the endoplasmic reticulum membrane. PC (1-18:1, 2-18:1) diacylglycerol (1-18:0, 2-18:1) acyltransferase, ER membrane, encoded by LRO1.
- diglyceride (1-18:0, 2-18:1) + phosphatidylcholine (1-16:0, 2-16:1) → triglyceride (1-18:0, 2-18:1, 3-16:1) + 1-acylglycerophosphocholine (16:0) in the endoplasmic reticulum membrane. PC (1-16:0, 2-16:1) diacylglycerol (1-18:0, 2-18:1) acyltransferase, ER membrane, encoded by LRO1.
- triglyceride (1-18:1, 2-18:1, 3-16:1) + 1-acylglycerophosphocholine (16:0) → diglyceride (1-18:1, 2-18:1) + phosphatidylcholine (1-16:0, 2-16:1) in the endoplasmic reticulum membrane. PC (1-16:0, 2-16:1) diacylglycerol (1-18:1, 2-18:1) acyltransferase, ER membrane, encoded by LRO1.
- diglyceride (1-18:1, 2-18:1) + CDP-choline → H+ + CMP + phosphatidylcholine (1-18:1, 2-18:1) in the endoplasmic reticulum membrane. cholinephosphotransferase (1-18:1, 2-18:1), ER membrane, encoded by CPT1.
- diglyceride (1-18:0, 2-16:1) + phosphatidylcholine (1-18:1, 2-18:1) → triglyceride (1-18:0, 2-16:1, 3-18:1) + 1-acylglycerophosphocholine (18:1) in the endoplasmic reticulum membrane. PC (1-18:1, 2-18:1) diacylglycerol (1-18:0, 2-16:1) acyltransferase, ER membrane, encoded by LRO1.
- triglyceride (1-18:1, 2-18:1, 3-16:1) + 1-acylglycerophosphocholine (18:1) → diglyceride (1-18:1, 2-18:1) + phosphatidylcholine (1-18:1, 2-16:1) in the endoplasmic reticulum membrane. PC (1-18:1, 2-16:1) diacylglycerol (1-18:1, 2-18:1) acyltransferase, ER membrane, encoded by LRO1.
- diglyceride (1-18:1, 2-18:1) + phosphatidylethanolamine (1-16:0, 2-16:1) → triglyceride (1-18:1, 2-18:1, 3-16:1) + 1-acylglycerophosphoethanolamine (16:0) in the endoplasmic reticulum membrane. PE (1-16:0, 2-16:1) diacylglycerol (1-18:1, 2-18:1) acyltransferase, ER membrane, encoded by LRO1.
- triglyceride (1-18:1, 2-18:1, 3-16:1) + 1-acylglycerophosphocholine (16:1) → diglyceride (1-18:1, 2-18:1) + phosphatidylcholine (1-16:1, 2-16:1) in the endoplasmic reticulum membrane. PC (1-16:1, 2-16:1) diacylglycerol (1-18:1, 2-18:1) acyltransferase, ER membrane, encoded by LRO1.
- diglyceride (1-18:1, 2-18:1) + phosphatidylethanolamine (1-16:1, 2-16:1) → triglyceride (1-18:1, 2-18:1, 3-16:1) + 1-acylglycerophosphoethanolamine (16:1) in the endoplasmic reticulum membrane. PE (1-16:1, 2-16:1) diacylglycerol (1-18:1, 2-18:1) acyltransferase, ER membrane, encoded by LRO1.
- triglyceride (1-18:1, 2-18:1, 3-16:1) + 1-acylglycerophosphocholine (18:0) → diglyceride (1-18:1, 2-18:1) + phosphatidylcholine (1-18:0, 2-16:1) in the endoplasmic reticulum membrane. PC (1-18:0, 2-16:1) diacylglycerol (1-18:1, 2-18:1) acyltransferase, ER membrane, encoded by LRO1.
- diglyceride (1-18:1, 2-18:1) + phosphatidylethanolamine (1-18:0, 2-16:1) → triglyceride (1-18:1, 2-18:1, 3-16:1) + 1-acylglycerophosphoethanolamine (18:0) in the endoplasmic reticulum membrane. PE (1-18:0, 2-16:1) diacylglycerol (1-18:1, 2-18:1) acyltransferase, ER membrane, encoded by LRO1.
- diglyceride (1-18:1, 2-18:1) + phosphatidylethanolamine (1-18:1, 2-16:1) → triglyceride (1-18:1, 2-18:1, 3-16:1) + 1-acylglycerophosphoethanolamine (18:1) in the endoplasmic reticulum membrane. PE (1-18:1, 2-16:1) diacylglycerol (1-18:1, 2-18:1) acyltransferase, ER membrane, encoded by LRO1.
- diglyceride (1-18:1, 2-18:1) + phosphatidylethanolamine (1-16:0, 2-18:1) → triglyceride (1-18:1, 2-18:1, 3-18:1) + 1-acylglycerophosphoethanolamine (16:0) in the endoplasmic reticulum membrane. PE (1-16:0, 2-18:1) diacylglycerol (1-18:1, 2-18:1) acyltransferase, ER membrane, encoded by LRO1.
- triglyceride (1-18:1, 2-18:1, 3-18:1) + 1-acylglycerophosphocholine (16:0) → diglyceride (1-18:1, 2-18:1) + phosphatidylcholine (1-16:0, 2-18:1) in the endoplasmic reticulum membrane. PC (1-16:0, 2-18:1) diacylglycerol (1-18:1, 2-18:1) acyltransferase, ER membrane, encoded by LRO1.
- diglyceride (1-18:1, 2-18:1) + phosphatidylethanolamine (1-16:1, 2-18:1) → triglyceride (1-18:1, 2-18:1, 3-18:1) + 1-acylglycerophosphoethanolamine (16:1) in the endoplasmic reticulum membrane. PE (1-16:1, 2-18:1) diacylglycerol (1-18:1, 2-18:1) acyltransferase, ER membrane, encoded by LRO1.
- triglyceride (1-18:1, 2-18:1, 3-18:1) + 1-acylglycerophosphocholine (16:1) → diglyceride (1-18:1, 2-18:1) + phosphatidylcholine (1-16:1, 2-18:1) in the endoplasmic reticulum membrane. PC (1-16:1, 2-18:1) diacylglycerol (1-18:1, 2-18:1) acyltransferase, ER membrane, encoded by LRO1.
- diglyceride (1-18:1, 2-18:1) + phosphatidylethanolamine (1-18:0, 2-18:1) → triglyceride (1-18:1, 2-18:1, 3-18:1) + 1-acylglycerophosphoethanolamine (18:0) in the endoplasmic reticulum membrane. PE (1-18:0, 2-18:1) diacylglycerol (1-18:1, 2-18:1) acyltransferase, ER membrane, encoded by LRO1.
- triglyceride (1-18:1, 2-18:1, 3-18:1) + 1-acylglycerophosphocholine (18:0) → diglyceride (1-18:1, 2-18:1) + phosphatidylcholine (1-18:0, 2-18:1) in the endoplasmic reticulum membrane. PC (1-18:0, 2-18:1) diacylglycerol (1-18:1, 2-18:1) acyltransferase, ER membrane, encoded by LRO1.
- diglyceride (1-18:1, 2-18:1) + phosphatidylethanolamine (1-18:1, 2-18:1) → triglyceride (1-18:1, 2-18:1, 3-18:1) + 1-acylglycerophosphoethanolamine (18:1) in the endoplasmic reticulum membrane. PE (1-18:1, 2-18:1) diacylglycerol (1-18:1, 2-18:1) acyltransferase, ER membrane, encoded by LRO1.
- triglyceride (1-18:1, 2-18:1, 3-18:1) + 1-acylglycerophosphocholine (18:1) → diglyceride (1-18:1, 2-18:1) + phosphatidylcholine (1-18:1, 2-18:1) in the endoplasmic reticulum membrane. PC (1-18:1, 2-18:1) diacylglycerol (1-18:1, 2-18:1) acyltransferase, ER membrane, encoded by LRO1.
- diglyceride (1-18:1, 2-18:1) + phosphatidylcholine (1-16:0, 2-16:1) → triglyceride (1-18:1, 2-18:1, 3-16:1) + 1-acylglycerophosphocholine (16:0) in the endoplasmic reticulum membrane. PC (1-16:0, 2-16:1) diacylglycerol (1-18:1, 2-18:1) acyltransferase, ER membrane, encoded by LRO1.
- H2O + 1-acylglycerophosphocholine (16:0) → H+ + palmitate + sn-glycero-3-phosphocholine in the endoplasmic reticulum membrane. LPC phospholipase B (16:0), ER membrane, encoded by NTE1.
- CoA + ATP + palmitate → palmitoyl-CoA + AMP + diphosphate in the endoplasmic reticulum membrane. fatty-acid--CoA ligase (hexadecanoate), ER membrane, encoded by FAA4.
- malonyl-CoA + H+ + palmitoyl-CoA → CoA + CO2 + 3-oxooctadecanoyl-CoA in the endoplasmic reticulum membrane. elongase II (3-oxooctadecanoyl-CoA), encoded by ELO2.
- H+ + 3-oxooctadecanoyl-CoA + NADPH → NADP(+) + 3-hydroxyoctadecanoyl-CoA in the endoplasmic reticulum membrane. B-ketoacyl-CoA reductase (3-hydroxyoctadecanoyl-CoA), encoded by IFA38.
- 3-hydroxyoctadecanoyl-CoA → H2O + trans-octadec-2-enoyl-CoA in the endoplasmic reticulum membrane. B-hydroxyacyl-CoA dehydratase (trans-octadec-2-enoyl-CoA), encoded by PHS1.
- H2O + trans-octadec-2-enoyl-CoA → 3-hydroxyoctadecanoyl-CoA in the endoplasmic reticulum membrane. B-hydroxyacyl-CoA dehydratase (trans-octadec-2-enoyl-CoA), encoded by PHS1.
- H+ + NADPH + trans-octadec-2-enoyl-CoA → stearoyl-CoA + NADP(+) in the endoplasmic reticulum membrane. trans-2-enoyl-CoA reductase (n-C18:0CoA), encoded by TSC13.
- stearoyl-CoA + AMP + diphosphate → CoA + ATP + stearate in the endoplasmic reticulum membrane. fatty-acid--CoA ligase (octadecanoate), ER membrane, encoded by FAA4.
- CoA + ATP + stearate → stearoyl-CoA + AMP + diphosphate in the endoplasmic reticulum membrane. fatty-acid--CoA ligase (octadecanoate), ER membrane, encoded by FAA4.
- stearoyl-CoA + AMP + diphosphate → CoA + ATP + stearate in the endoplasmic reticulum membrane. fatty-acid--CoA ligase (octadecanoate), ER membrane, encoded by FAA1.
- CoA + ATP + stearate → stearoyl-CoA + AMP + diphosphate in the endoplasmic reticulum membrane. fatty-acid--CoA ligase (octadecanoate), ER membrane, encoded by FAA1.
- stearoyl-CoA + glycerol 3-phosphate → CoA + 1-acyl-sn-glycerol 3-phosphate (18:0) in the endoplasmic reticulum membrane. glycerol-3-phosphate acyltransferase (18:0), ER membrane, encoded by GPT2.
- palmitoleoyl-CoA(4-) + 1-acyl-sn-glycerol 3-phosphate (18:0) → CoA + phosphatidate (1-18:0, 2-16:1) in the endoplasmic reticulum membrane. 1-acyl-sn-glycerol-3-phosphate acyltransferase (1-18:0, 2-16:1), ER membrane, encoded by ALE1.
- H+ + phosphatidate (1-18:0, 2-16:1) + CTP → diphosphate + CDP-diacylglycerol (1-18:0, 2-16:1) in the endoplasmic reticulum membrane. CDP-diacylglycerol synthase (1-18:0, 2-16:1), ER membrane, encoded by CDS1.
- diphosphate + CDP-diacylglycerol (1-18:0, 2-16:1) → H+ + phosphatidate (1-18:0, 2-16:1) + CTP in the endoplasmic reticulum membrane. CDP-diacylglycerol synthase (1-18:0, 2-16:1), ER membrane, encoded by CDS1.
- H+ + phosphatidate (1-16:1, 2-16:1) + CTP → diphosphate + CDP-diacylglycerol (1-16:1, 2-16:1) in the endoplasmic reticulum membrane. CDP-diacylglycerol synthase (1-16:1, 2-16:1), ER membrane, encoded by CDS1.
- diphosphate + CDP-diacylglycerol (1-16:1, 2-16:1) → H+ + phosphatidate (1-16:1, 2-16:1) + CTP in the endoplasmic reticulum membrane. CDP-diacylglycerol synthase (1-16:1, 2-16:1), ER membrane, encoded by CDS1.
- H+ + phosphatidate (1-16:0, 2-18:1) + CTP → diphosphate + CDP-diacylglycerol (1-16:0, 2-18:1) in the endoplasmic reticulum membrane. CDP-diacylglycerol synthase (1-16:0, 2-18:1), ER membrane, encoded by CDS1.
- diphosphate + CDP-diacylglycerol (1-16:0, 2-18:1) → H+ + phosphatidate (1-16:0, 2-18:1) + CTP in the endoplasmic reticulum membrane. CDP-diacylglycerol synthase (1-16:0, 2-18:1), ER membrane, encoded by CDS1.
- H+ + phosphatidate (1-16:1, 2-18:1) + CTP → diphosphate + CDP-diacylglycerol (1-16:1, 2-18:1) in the endoplasmic reticulum membrane. CDP-diacylglycerol synthase (1-16:1, 2-18:1), ER membrane, encoded by CDS1.
- diphosphate + CDP-diacylglycerol (1-16:1, 2-18:1) → H+ + phosphatidate (1-16:1, 2-18:1) + CTP in the endoplasmic reticulum membrane. CDP-diacylglycerol synthase (1-16:1, 2-18:1), ER membrane, encoded by CDS1.
- H+ + phosphatidate (1-18:0, 2-18:1) + CTP → diphosphate + CDP-diacylglycerol (1-18:0, 2-18:1) in the endoplasmic reticulum membrane. CDP-diacylglycerol synthase (1-18:0, 2-18:1), ER membrane, encoded by CDS1.
- diphosphate + CDP-diacylglycerol (1-18:0, 2-18:1) → H+ + phosphatidate (1-18:0, 2-18:1) + CTP in the endoplasmic reticulum membrane. CDP-diacylglycerol synthase (1-18:0, 2-18:1), ER membrane, encoded by CDS1.
- H+ + phosphatidate (1-18:1, 2-18:1) + CTP → diphosphate + CDP-diacylglycerol (1-18:1, 2-18:1) in the endoplasmic reticulum membrane. CDP-diacylglycerol synthase (1-18:1, 2-18:1), ER membrane, encoded by CDS1.
- diphosphate + CDP-diacylglycerol (1-18:1, 2-18:1) → H+ + phosphatidate (1-18:1, 2-18:1) + CTP in the endoplasmic reticulum membrane. CDP-diacylglycerol synthase (1-18:1, 2-18:1), ER membrane, encoded by CDS1.
- CDP-diacylglycerol (1-18:1, 2-18:1) + L-serine → H+ + CMP + phosphatidyl-L-serine (1-18:1, 2-18:1) in the endoplasmic reticulum membrane. PS synthase (1-18:1, 2-18:1), ER membrane, encoded by CHO1.
- CDP-diacylglycerol (1-18:1, 2-18:1) + myo-inositol → H+ + CMP + 1-phosphatidyl-1D-myo-inositol (1-18:1, 2-18:1) in the endoplasmic reticulum membrane. PI synthase (1-18:1, 2-18:1), ER membrane, encoded by PIS1.
- CDP-diacylglycerol (1-18:0, 2-18:1) + L-serine → H+ + CMP + phosphatidyl-L-serine (1-18:0, 2-18:1) in the endoplasmic reticulum membrane. PS synthase (1-18:0, 2-18:1), ER membrane, encoded by CHO1.
- CDP-diacylglycerol (1-18:0, 2-18:1) + myo-inositol → H+ + CMP + 1-phosphatidyl-1D-myo-inositol (1-18:0, 2-18:1) in the endoplasmic reticulum membrane. PI synthase (1-18:0, 2-18:1), ER membrane, encoded by PIS1.
- CoA + 1-phosphatidyl-1D-myo-inositol (1-18:0, 2-18:1) → stearoyl-CoA + sn-2-acyl-1-lysophosphatidylinositol (18:1) in the endoplasmic reticulum membrane. lysoPI acyltransferase (1-18:0, 2-18:1), ER membrane, encoded by CST26.
- stearoyl-CoA + dihydroxyacetone phosphate → CoA + acylglycerone phosphate (18:0) in the endoplasmic reticulum membrane. dihydroxyacetone phosphate acyltransferase (18:0), ER membrane, encoded by GPT2.
- H+ + NADPH + acylglycerone phosphate (18:0) → NADP(+) + 1-acyl-sn-glycerol 3-phosphate (18:0) in the endoplasmic reticulum membrane. acyl dhap reductase (18:0), ER membrane, encoded by AYR1.
- oleoyl-CoA + 1-acyl-sn-glycerol 3-phosphate (18:0) → CoA + phosphatidate (1-18:0, 2-18:1) in the endoplasmic reticulum membrane. 1-acyl-sn-glycerol-3-phosphate acyltransferase (1-18:0, 2-18:1), ER membrane, encoded by SLC1.
- oleoyl-CoA + 1-acyl-sn-glycerol 3-phosphate (18:0) → CoA + phosphatidate (1-18:0, 2-18:1) in the endoplasmic reticulum membrane. 1-acyl-sn-glycerol-3-phosphate acyltransferase (1-18:0, 2-18:1), ER membrane, encoded by ALE1.
- stearoyl-CoA + sn-2-acyl-1-lysophosphatidylinositol (16:1) → CoA + 1-phosphatidyl-1D-myo-inositol (1-18:0, 2-16:1) in the endoplasmic reticulum membrane. lysoPI acyltransferase (1-18:0, 2-16:1), ER membrane, encoded by CST26.
- stearoyl-CoA + sn-2-acyl-1-lysophosphatidylinositol (18:1) → CoA + 1-phosphatidyl-1D-myo-inositol (1-18:0, 2-18:1) in the endoplasmic reticulum membrane. lysoPI acyltransferase (1-18:0, 2-18:1), ER membrane, encoded by CST26.
- CDP-diacylglycerol (1-16:1, 2-18:1) + L-serine → H+ + CMP + phosphatidyl-L-serine (1-16:1, 2-18:1) in the endoplasmic reticulum membrane. PS synthase (1-16:1, 2-18:1), ER membrane, encoded by CHO1.
- CDP-diacylglycerol (1-16:1, 2-18:1) + myo-inositol → H+ + CMP + 1-phosphatidyl-1D-myo-inositol (1-16:1, 2-18:1) in the endoplasmic reticulum membrane. PI synthase (1-16:1, 2-18:1), ER membrane, encoded by PIS1.
- CDP-diacylglycerol (1-16:0, 2-18:1) + L-serine → H+ + CMP + phosphatidyl-L-serine (1-16:0, 2-18:1) in the endoplasmic reticulum membrane. PS synthase (1-16:0, 2-18:1), ER membrane, encoded by CHO1.
- CDP-diacylglycerol (1-16:0, 2-18:1) + myo-inositol → H+ + CMP + 1-phosphatidyl-1D-myo-inositol (1-16:0, 2-18:1) in the endoplasmic reticulum membrane. PI synthase (1-16:0, 2-18:1), ER membrane, encoded by PIS1.
- CDP-diacylglycerol (1-16:1, 2-16:1) + L-serine → H+ + CMP + phosphatidyl-L-serine (1-16:1, 2-16:1) in the endoplasmic reticulum membrane. PS synthase (1-16:1, 2-16:1), ER membrane, encoded by CHO1.
- CDP-diacylglycerol (1-16:1, 2-16:1) + myo-inositol → H+ + CMP + 1-phosphatidyl-1D-myo-inositol (1-16:1, 2-16:1) in the endoplasmic reticulum membrane. PI synthase (1-16:1, 2-16:1), ER membrane, encoded by PIS1.
- CDP-diacylglycerol (1-18:0, 2-16:1) + L-serine → H+ + CMP + phosphatidyl-L-serine (1-18:0, 2-16:1) in the endoplasmic reticulum membrane. PS synthase (1-18:0, 2-16:1), ER membrane, encoded by CHO1.
- CDP-diacylglycerol (1-18:0, 2-16:1) + myo-inositol → H+ + CMP + 1-phosphatidyl-1D-myo-inositol (1-18:0, 2-16:1) in the endoplasmic reticulum membrane. PI synthase (1-18:0, 2-16:1), ER membrane, encoded by PIS1.
- H+ + palmitoyl-CoA + oxygen + NADH → palmitoleoyl-CoA(4-) + 2 H2O + NAD in the endoplasmic reticulum membrane. palmitoyl-CoA desaturase (n-C16:0CoA -> n-C16:1CoA), ER membrane, encoded by OLE1.
- episterol + palmitoleoyl-CoA(4-) → CoA + episteryl palmitoleate in the endoplasmic reticulum membrane. acyl-CoA:sterol acyltransferase (palmitoleoyl-CoA:episterol), ER membrane, encoded by ARE1.